Cardiolipin Biosynthesis CL(22:5(7Z,10Z,13Z,16Z,19Z)/16:1(9Z)/14:0/22:5(4Z,7Z,10Z,13Z,16Z)) (SMP0316985)

Organism: Mus musculus
Category: Metabolite Pathway / Metabolic

Summary
Cardiolipin (CL) is an important component of the inner mitochondrial membrane where it constitutes about 20% of the total lipid composition. It is essential for the optimal function of numerous enzymes that are involved in mitochondrial energy metabolism (Wikipedia). Cardiolipin biosynthesis occurs mainly in the mitochondria, but there also exists an alternative synthesis route for CDP-diacylglycerol that takes place in the endoplasmic reticulum. This second route may supplement this pathway. All membrane-localized enzymes are coloured dark green in the image. First, dihydroxyacetone phosphate (or glycerone phosphate) from glycolysis is used by the cytosolic enzyme glycerol-3-phosphate dehydrogenase [NAD(+)] to synthesize sn-glycerol 3-phosphate. Second, the mitochondrial outer membrane enzyme glycerol-3-phosphate acyltransferase esterifies an acyl-group to the sn-1 position of sn-glycerol 3-phosphate to form 1-acyl-sn-glycerol 3-phosphate (lysophosphatidic acid or LPA). Third, the enzyme 1-acyl-sn-glycerol-3-phosphate acyltransferase converts LPA into phosphatidic acid (PA or 1,2-diacyl-sn-glycerol 3-phosphate) by esterifying an acyl-group to the sn-2 position of the glycerol backbone. PA is then transferred to the inner mitochondrial membrane to continue cardiolipin synthesis. Fourth, magnesium-dependent phosphatidate cytidylyltransferase catalyzes the conversion of PA into CDP-diacylglycerol. Fifth, CDP-diacylglycerol--glycerol-3-phosphate 3-phosphatidyltransferase synthesizes phosphatidylglycerophosphate (PGP). Sixth, phosphatidylglycerophosphatase and protein-tyrosine phosphatase dephosphorylates PGP to form phosphatidylglycerol (PG). Last, cardiolipin synthase catalyzes the synthesis of cardiolipin by transferring a phosphatidyl group from a second CDP-diacylglycerol to PG. It requires a divalent metal cation cofactor.

References
PMID 3027100, PMID 3755721, PMID 3015943, PMID 1721057, PMID 16682971, PMID 16141072